# Cardiolipin Biosynthesis CL(i-12:0/i-13:0/15:0/a-15:0) (SMP0472836)

Organism: Mus musculus
Category: Metabolite Pathway / Metabolic

## Summary
Cardiolipin (CL) is an important component of the inner mitochondrial membrane where it constitutes about 20% of the total lipid composition. It is essential for the optimal function of numerous enzymes that are involved in mitochondrial energy metabolism (Wikipedia). Cardiolipin biosynthesis occurs mainly in the mitochondria, but there also exists an alternative synthesis route for CDP-diacylglycerol that takes place in the endoplasmic reticulum. This second route may supplement this pathway. All membrane-localized enzymes are coloured dark green in the image. First, dihydroxyacetone phosphate (or glycerone phosphate) from glycolysis is used by the cytosolic enzyme glycerol-3-phosphate dehydrogenase [NAD(+)] to synthesize sn-glycerol 3-phosphate. Second, the mitochondrial outer membrane enzyme glycerol-3-phosphate acyltransferase esterifies an acyl-group to the sn-1 position of sn-glycerol 3-phosphate to form 1-acyl-sn-glycerol 3-phosphate (lysophosphatidic acid or LPA). Third, the enzyme 1-acyl-sn-glycerol-3-phosphate acyltransferase converts LPA into phosphatidic acid (PA or 1,2-diacyl-sn-glycerol 3-phosphate) by esterifying an acyl-group to the sn-2 position of the glycerol backbone. PA is then transferred to the inner mitochondrial membrane to continue cardiolipin synthesis. Fourth, magnesium-dependent phosphatidate cytidylyltransferase catalyzes the conversion of PA into CDP-diacylglycerol. Fifth, CDP-diacylglycerol--glycerol-3-phosphate 3-phosphatidyltransferase synthesizes phosphatidylglycerophosphate (PGP). Sixth, phosphatidylglycerophosphatase and protein-tyrosine phosphatase dephosphorylates PGP to form phosphatidylglycerol (PG). Last, cardiolipin synthase catalyzes the synthesis of cardiolipin by transferring a phosphatidyl group from a second CDP-diacylglycerol to PG. It requires a divalent metal cation cofactor.

## Reactions among these elements
1. Dihydroxyacetone phosphate + NADH => Glycerol 3-phosphate + NAD; catalysed by Glycerol-3-phosphate dehydrogenase [NAD(+)], cytoplasmic (Gpd1)
2. Isododecanoyl-CoA + Glycerol 3-phosphate => Coenzyme A + LysoPA(i-12:0/0:0); catalysed by Glycerol-3-phosphate acyltransferase
3. LysoPA(i-12:0/0:0) + Isotridecanoyl-CoA => PA(i-12:0/i-13:0) + Coenzyme A; catalysed by 1-Acyl-sn-glycerol-3-phosphate acyltransferase epsilon
4. Cytidine triphosphate + PA(i-12:0/i-13:0) => Pyrophosphate + CDP-DG(i-12:0/i-13:0); catalysed by Phosphatidate cytidylyltransferase 2
5. CDP-DG(i-12:0/i-13:0) + Glycerol 3-phosphate => PGP(i-12:0/i-13:0) + Cytidine monophosphate; catalysed by CDP-diacylglycerol--glycerol-3-phosphate 3-phosphatidyltransferase, mitochondrial

## Proteins
Glycerol-3-phosphate dehydrogenase [NAD(+)], cytoplasmic (Gpd1, P13707); Glycerol-3-phosphate dehydrogenase [NAD(+)], cytoplasmic (Gpd1, Q5DTS5); 1-Acyl-sn-glycerol-3-phosphate acyltransferase epsilon (Agpat5, Q9D1E8); 1-acyl-sn-glycerol-3-phosphate acyltransferase epsilon (Agpat5, Q8CGN6); Phosphatidate cytidylyltransferase 2 (Cds2, Q99L43); Phosphatidate cytidylyltransferase 2 (Cds2, Q6NSU1); CDP-diacylglycerol--glycerol-3-phosphate 3-phosphatidyltransferase, mitochondrial (Pgs1, Q8BHF7); CDP-diacylglycerol--glycerol-3-phosphate 3-phosphatidyltransferase, mitochondrial (Pgs1, Q8R4R7); Phosphatidylglycerophosphatase and protein-tyrosine phosphatase 1 (Ptpmt1, Q66GT5); Phosphatidylglycerophosphatase and protein-tyrosine phosphatase 1 (Ptpmt1, Q9D622); Glycerol-3-phosphate acyltransferase; Cardiolipin synthase

## Genes in the diagram
Gpam, Crls1

## Metabolites
CDP-DG(i-12:0/i-13:0); Coenzyme A; Cytidine monophosphate; Cytidine triphosphate; Dihydroxyacetone phosphate; Glycerol 3-phosphate; Hydrogen Ion; Isododecanoyl-CoA; Isotridecanoyl-CoA; LysoPA(i-12:0/0:0); NAD; NADH; PA(i-12:0/i-13:0); PG(16:0/16:0); PGP(i-12:0/i-13:0); Phosphate; Pyrophosphate; Water

## References
PMID 3027100, PMID 3755721, PMID 3015943, PMID 1721057, PMID 16682971, PMID 16141072